Lreu_20_2 (Lactobacillus_reuteri_MM41A_GEM): Nucleotide Metabolism
Organism: Limosilactobacillus reuteri
3 reactions and 5 genes.
The model file names no subsystems; reactions are grouped by the subsystem or pathway that their identifiers have in BiGG, VMH, KEGG or MetaCyc, so a group may be only a fragment of its pathway.

1. Adenylate kinase (Inorganic triphosphate) (ADK2), EC 2.7.4.3
   AMP + Inorganic triphosphate ⇌ ADP + Diphosphate  (cytosol)
   Genes: LRLP16767_RS00500

2. CTP synthase  NH3 (CTPS1), EC 6.3.4.2
   ATP + Ammonium + UTP → ADP + CTP + 2 H+ + Phosphate  (cytosol)
   Genes: LRLP16767_RS02455 or LRLP16767_RS05255

3. Dihydoorotic acid dehydrogenase NAD (DHORD6)
   (S)-Dihydroorotate + NAD+ → H+ + NADH + Orotate  (cytosol)
   Genes: LLMG_RS05610_missing and LRLP16767_RS03720 Closed in the default model.

Genes: LRLP16767_RS00500, LRLP16767_RS02455, LRLP16767_RS05255, LLMG_RS05610_missing, LRLP16767_RS03720